A KEGG organism pathway
Organism: Mycobacterium xenopi (Prokaryotes > Bacteria > Actinomycetota > Mycobacterium) (part 4 of 9)
The steps and any description are KEGG's general ones. This genome's genes are matched to them by orthology.

Reaction sequence 42
3. trans,trans-Farnesyl diphosphate + Isopentenyl diphosphate <=> Geranylgeranyl diphosphate. trans,trans-Farnesyl diphosphate + Isopentenyl diphosphate <=> Diphosphate + Geranylgeranyl diphosphate (R02061, EC 2.5.1.29). Catalysed by geranylgeranyl diphosphate synthase, type I: MYXE_21760, MYXE_43250.

Reaction sequence 43
1. L-Glutamate <=> L-Glutamyl 5-phosphate. ATP + L-Glutamate <=> ADP + L-Glutamyl 5-phosphate (R00239, EC 2.7.2.11). Catalysed by glutamate 5-kinase: proB (MYXE_18250).
2. L-Glutamyl 5-phosphate <=> L-Glutamate 5-semialdehyde. L-Glutamate 5-semialdehyde + Orthophosphate + NADP+ <=> L-Glutamyl 5-phosphate + NADPH + H+ (R03313, EC 1.2.1.41). Catalysed by glutamate-5-semialdehyde dehydrogenase: proA (MYXE_18320).
3. L-Glutamate 5-semialdehyde <=> (S)-1-Pyrroline-5-carboxylate. L-Glutamate 5-semialdehyde <=> (S)-1-Pyrroline-5-carboxylate + H2O (R03314). Non-enzymatic.
4. (S)-1-Pyrroline-5-carboxylate <=> L-Proline. L-Proline + NADP+ <=> (S)-1-Pyrroline-5-carboxylate + NADPH + H+ (R01251, EC 1.5.1.2). Catalysed by pyrroline-5-carboxylate reductase: proC (MYXE_42200).

Reaction sequence 44
1. Triacylglycerol <=> 1,2-Diacyl-sn-glycerol. Triacylglycerol + H2O <=> 1,2-Diacyl-sn-glycerol + Fatty acid (R02250, EC 3.1.1.3). Catalysed by triacylglycerol lipase: MYXE_24760, MYXE_28180.
2. 1,2-Diacyl-sn-glycerol <=> 1-Acylglycerol. 1,2-Diacyl-sn-glycerol + H2O <=> 1-Acylglycerol + Fatty acid (R02687, EC 3.1.1.3). Catalysed by triacylglycerol lipase: MYXE_24760, MYXE_28180.
3. 1-Acylglycerol <=> Glycerol. 1-Acylglycerol + H2O <=> Glycerol + Fatty acid (R01351, EC 3.1.1.23). Catalysed by acylglycerol lipase: MYXE_47020.

Reaction sequence 45
1. Propanoyl-CoA <=> (S)-Methylmalonyl-CoA. ATP + Propanoyl-CoA + HCO3- <=> ADP + Orthophosphate + (S)-Methylmalonyl-CoA (R01859, EC 6.4.1.3). Catalysed by acetyl-CoA/propionyl-CoA/long-chain acyl-CoA carboxylase, biotin carboxylase, biotin carboxyl carrier protein: accA3; acetyl-CoA/propionyl-CoA carboxylase carboxyl transferase subunit: accD6; propionyl-CoA/long-chain acyl-CoA carboxylase carboxyl transferase subunit: MYXE_37340; acyl-CoA carboxylase epsilon subunit: MYXE_37350.
2. (S)-Methylmalonyl-CoA <=> (R)-Methylmalonyl-CoA. (R)-Methylmalonyl-CoA <=> (S)-Methylmalonyl-CoA (R02765, EC 5.1.99.1). Catalysed by methylmalonyl-CoA/ethylmalonyl-CoA epimerase: mce (MYXE_16480).
3. (R)-Methylmalonyl-CoA <=> Succinyl-CoA (R00833, EC 5.4.99.2). Catalysed by methylmalonyl-CoA mutase: mutB (MYXE_28320), mutA (MYXE_28330); methylmalonyl-CoA mutase, N-terminal domain: MYXE_09760; methylmalonyl-CoA mutase, C-terminal domain: MYXE_09770.

Reaction sequence 46
1. Nitrate <=> Nitrite. Nitrite + Acceptor + H2O <=> Nitrate + Reduced acceptor (R00798, EC 1.7.99.-). Catalysed by nitrate reductase / nitrite oxidoreductase, alpha subunit: narG (MYXE_14810), MYXE_35260, MYXE_35270; nitrate reductase / nitrite oxidoreductase, beta subunit: narH (MYXE_14820), MYXE_35280; nitrate reductase gamma subunit: narI (MYXE_14840), MYXE_35300. Alternatively: Nitrate + Hydroquinone <=> Nitrite + Quinone + H2O (R09497, EC 1.7.5.1). Catalysed by nitrate reductase / nitrite oxidoreductase, alpha subunit: narG, MYXE_35260, MYXE_35270; nitrate reductase / nitrite oxidoreductase, beta subunit: narH, MYXE_35280; nitrate reductase gamma subunit: narI, MYXE_35300.
2. Nitrite <=> Ammonia. Ammonia + 3 NAD+ + 2 H2O <=> Nitrite + 3 NADH + 3 H+ (R00787, EC 1.7.1.15). Catalysed by nitrite reductase (NADH) large subunit: MYXE_46100; nitrite reductase (NADH) small subunit: nirD (MYXE_46090).

Reaction sequence 47
1. Pyruvate + Thiamin diphosphate => 2-(alpha-Hydroxyethyl)thiamine diphosphate. Pyruvate + Thiamin diphosphate <=> 2-(alpha-Hydroxyethyl)thiamine diphosphate + CO2 (R00014, EC 1.2.4.1, 2.2.1.6). Catalysed by pyruvate dehydrogenase E1 component: aceE (MYXE_20770); acetolactate synthase I/II/III large subunit: ilvX, MYXE_06990, ilvB, MYXE_39350, MYXE_46300, MYXE_48110; acetolactate synthase I/III small subunit: ilvH.
2. 2-(alpha-Hydroxyethyl)thiamine diphosphate + Enzyme N6-(lipoyl)lysine <=> [Dihydrolipoyllysine-residue acetyltransferase] S-acetyldihydrolipoyllysine + Thiamin diphosphate (R03270, EC 1.2.4.1). Catalysed by pyruvate dehydrogenase E1 component: aceE.
3. [Dihydrolipoyllysine-residue acetyltransferase] S-acetyldihydrolipoyllysine => Acetyl-CoA + Enzyme N6-(dihydrolipoyl)lysine. Acetyl-CoA + Enzyme N6-(dihydrolipoyl)lysine <=> CoA + [Dihydrolipoyllysine-residue acetyltransferase] S-acetyldihydrolipoyllysine (R02569, EC 2.3.1.12). Catalysed by pyruvate dehydrogenase E2 component (dihydrolipoyllysine-residue acetyltransferase): MYXE_21290.
- Alternative to steps 1-3: Pyruvate <=> Acetyl-CoA. Pyruvate + CoA + NAD+ <=> Acetyl-CoA + CO2 + NADH + H+ (R00209, EC 1.2.1.104). Catalysed by pyruvate dehydrogenase E1 component: aceE; dihydrolipoyl dehydrogenase: lpdC; pyruvate dehydrogenase E2 component (dihydrolipoyllysine-residue acetyltransferase): MYXE_21290. Alternatively: 2 Reduced ferredoxin + Acetyl-CoA + CO2 + 2 H+ <=> 2 Oxidized ferredoxin + Pyruvate + CoA (R01196, EC 1.2.7.11). Catalysed by 2-oxoglutarate/2-oxoacid ferredoxin oxidoreductase subunit alpha: MYXE_18090; 2-oxoglutarate/2-oxoacid ferredoxin oxidoreductase subunit beta: korB.
4. Enzyme N6-(dihydrolipoyl)lysine <=> Enzyme N6-(lipoyl)lysine. Reaction R07618 (lpdC), as in step 6 of reaction sequence 3.

Reaction sequence 48
1. Phosphatidate <=> CDP-diacylglycerol. CTP + Phosphatidate <=> Diphosphate + CDP-diacylglycerol (R01799, EC 2.7.7.41). Catalysed by phosphatidate cytidylyltransferase: cdsA (MYXE_32700).
2. CDP-diacylglycerol <=> Phosphatidylserine. CDP-diacylglycerol + L-Serine <=> CMP + Phosphatidylserine (R01800, EC 2.7.8.8). Catalysed by CDP-diacylglycerol---serine O-phosphatidyltransferase: pssA (MYXE_43660).
3. Phosphatidylserine <=> Phosphatidylethanolamine. Phosphatidylserine <=> Phosphatidylethanolamine + CO2 (R02055, EC 4.1.1.65). Catalysed by phosphatidylserine decarboxylase: psd (MYXE_43650).

Reaction sequence 49
1. Carbamoyl phosphate + L-Ornithine <=> L-Citrulline. Carbamoyl phosphate + L-Ornithine <=> Orthophosphate + L-Citrulline (R01398, EC 2.1.3.3). Catalysed by ornithine carbamoyltransferase: argF (MYXE_26860).
2. L-Citrulline + L-Aspartate <=> N-(L-Arginino)succinate. ATP + L-Citrulline + L-Aspartate <=> AMP + Diphosphate + N-(L-Arginino)succinate (R01954, EC 6.3.4.5). Catalysed by argininosuccinate synthase: argG (MYXE_26840).
3. N-(L-Arginino)succinate <=> L-Arginine + Fumarate. N-(L-Arginino)succinate <=> Fumarate + L-Arginine (R01086, EC 4.3.2.1). Catalysed by argininosuccinate lyase: MYXE_26830.

Reaction sequence 50
1. D-Fructose 6-phosphate <=> D-Mannose 6-phosphate. D-Mannose 6-phosphate <=> D-Fructose 6-phosphate (R00772, EC 5.3.1.8). Catalysed by mannose-6-phosphate isomerase: manA (MYXE_37030).
2. D-Mannose 6-phosphate <=> D-Mannose 1-phosphate (R01818, EC 5.4.2.8). Catalysed by phosphomannomutase: MYXE_37050, pmmB (MYXE_37790).
3. D-Mannose 1-phosphate <=> GDP-mannose. GTP + D-Mannose 1-phosphate <=> Diphosphate + GDP-mannose (R00885, EC 2.7.7.13). Catalysed by mannose-1-phosphate guanylyltransferase: manB (MYXE_37120).

Reaction sequence 51
1. Acetyl-CoA <=> Acetyl phosphate. Acetyl-CoA + Orthophosphate <=> CoA + Acetyl phosphate (R00230, EC 2.3.1.8). Catalysed by phosphate acetyltransferase: pta (MYXE_44090).
2. Acetyl phosphate <=> Acetate. ATP + Acetate <=> ADP + Acetyl phosphate (R00315, EC 2.7.2.1). Catalysed by acetate kinase: ackA (MYXE_44080).

Reaction sequence 52
1. L-Proline <=> (S)-1-Pyrroline-5-carboxylate. L-Proline + Quinone <=> (S)-1-Pyrroline-5-carboxylate + Hydroquinone (R01253, EC 1.5.5.2). Catalysed by proline dehydrogenase: MYXE_15050.
2. (S)-1-Pyrroline-5-carboxylate <=> L-Glutamate 5-semialdehyde. L-Glutamate 5-semialdehyde <=> (S)-1-Pyrroline-5-carboxylate + H2O (R03314). Non-enzymatic.
3. L-Glutamate 5-semialdehyde <=> L-Glutamate. L-Glutamate 5-semialdehyde + NADP+ + H2O <=> L-Glutamate + NADPH + H+ (R13148, EC 1.2.1.88). Catalysed by 1-pyrroline-5-carboxylate dehydrogenase: rocA (MYXE_15030).

Reaction sequence 53 (genes listed for only part of it)
1. Acetyl-CoA <=> Malonyl-CoA. Reaction R00742 (MYXE_36640, accA3, accD6), as in step 1 of reaction sequence 29.
2. Malonyl-CoA + Acyl-carrier protein <=> Malonyl-[acyl-carrier protein]. Reaction R01626 (fabD, fabD2, fas), as in step 2 of reaction sequence 29.
3. Long-chain acyl-CoA + Malonyl-[acyl-carrier protein] => Long-chain 3-oxoacyl-[acyl-carrier protein]. Reaction R13257. No gene is listed for this step.
4. From the product of step 2: Long-chain acyl-[acyl-carrier protein] + Malonyl-[acyl-carrier protein] => Long-chain 3-oxoacyl-[acyl-carrier protein]. Long-chain acyl-[acyl-carrier protein] + Malonyl-[acyl-carrier protein] <=> Long-chain 3-oxoacyl-[acyl-carrier protein] + CO2 + Acyl-carrier protein (R13258, EC 2.3.1.293). Catalysed by meromycolic acid 3-oxoacyl-[acyl-carrier protein] synthase I: kasA (MYXE_20730).
5. Long-chain 3-oxoacyl-[acyl-carrier protein] => Long-chain (3R)-3-hydroxyacyl-[acyl-carrier protein]. Long-chain (3R)-3-hydroxyacyl-[acyl-carrier protein] + NADP+ <=> Long-chain 3-oxoacyl-[acyl-carrier protein] + NADPH + H+ (R13259, EC 1.1.1.-). Catalysed by meromycolic acid 3-oxoacyl-[acyl-carrier protein] reductase: fabG1 (MYXE_28440).
6. Long-chain (3R)-3-hydroxyacyl-[acyl-carrier protein] => Long-chain trans-2-enoyl-[acyl-carrier protein]. Long-chain (3R)-3-hydroxyacyl-[acyl-carrier protein] <=> Long-chain trans-2-enoyl-[acyl-carrier protein] + H2O (R13260, EC 4.2.1.-). Catalysed by meromycolic acid (3R)-3-hydroxyacyl-[acyl-carrier protein] dehydratase HadA: MYXE_40460; meromycolic acid (3R)-3-hydroxyacyl-[acyl-carrier protein] dehydratase HadB: hadB (MYXE_40450).
7. Long-chain trans-2-enoyl-[acyl-carrier protein] => Long-chain acyl-[acyl-carrier protein]. Long-chain acyl-[acyl-carrier protein] + NAD+ <=> Long-chain trans-2-enoyl-[acyl-carrier protein] + NADH + H+ (R13261, EC 1.3.1.118). Catalysed by meromycolic acid enoyl-[acyl-carrier protein] reductase: inhA (MYXE_28430).
8. From the product of step 2: Very-long-chain acyl-[acyl-carrier protein] + Malonyl-[acyl-carrier protein] => Very-long-chain 3-oxoacyl-[acyl-carrier protein]. Very-long-chain acyl-[acyl-carrier protein] + Malonyl-[acyl-carrier protein] <=> Very-long-chain 3-oxoacyl-[acyl-carrier protein] + CO2 + Acyl-carrier protein (R13262, EC 2.3.1.293). Catalysed by meromycolic acid 3-oxoacyl-[acyl-carrier protein] synthase I: kasA.
9. Very-long-chain 3-oxoacyl-[acyl-carrier protein] => Very-long-chain (3R)-3-hydroxyacyl-[acyl-carrier protein]. Very-long-chain (3R)-3-hydroxyacyl-[acyl-carrier protein] + NADP+ <=> Very-long-chain 3-oxoacyl-[acyl-carrier protein] + NADPH + H+ (R13263, EC 1.1.1.-). Catalysed by meromycolic acid 3-oxoacyl-[acyl-carrier protein] reductase: fabG1.
10. Very-long-chain (3R)-3-hydroxyacyl-[acyl-carrier protein] => Very-long-chain trans-2-enoyl-[acyl-carrier protein]. Very-long-chain (3R)-3-hydroxyacyl-[acyl-carrier protein] <=> Very-long-chain trans-2-enoyl-[acyl-carrier protein] + H2O (R13264, EC 4.2.1.-). Catalysed by meromycolic acid (3R)-3-hydroxyacyl-[acyl-carrier protein] dehydratase HadA: MYXE_40460; meromycolic acid (3R)-3-hydroxyacyl-[acyl-carrier protein] dehydratase HadB: hadB.
11. Very-long-chain trans-2-enoyl-[acyl-carrier protein] => Very-long-chain acyl-[acyl-carrier protein]. Very-long-chain acyl-[acyl-carrier protein] + NAD+ <=> Very-long-chain trans-2-enoyl-[acyl-carrier protein] + NADH + H+ (R13265, EC 1.3.1.118). Catalysed by meromycolic acid enoyl-[acyl-carrier protein] reductase: inhA.
12. From the product of step 2: Ultra-long-chain mono-unsaturated acyl-[acyl-carrier protein] + Malonyl-[acyl-carrier protein] <=> Ultra-long-chain mono-unsaturated 3-oxo-fatty acyl-[acyl-carrier protein]. Ultra-long-chain mono-unsaturated acyl-[acyl-carrier protein] + Malonyl-[acyl-carrier protein] <=> Ultra-long-chain mono-unsaturated 3-oxo-fatty acyl-[acyl-carrier protein] + CO2 + Acyl-carrier protein (R13266, EC 2.3.1.293). Catalysed by meromycolic acid 3-oxoacyl-[acyl-carrier protein] synthase I: kasA.
13. Ultra-long-chain mono-unsaturated 3-oxo-fatty acyl-[acyl-carrier protein] <=> Ultra-long-chain mono-unsaturated (3R)-3-hydroxyacyl-[acyl-carrier protein]. Ultra-long-chain mono-unsaturated (3R)-3-hydroxyacyl-[acyl-carrier protein] + NADP+ <=> Ultra-long-chain mono-unsaturated 3-oxo-fatty acyl-[acyl-carrier protein] + NADPH + H+ (R13267, EC 1.1.1.-). Catalysed by meromycolic acid 3-oxoacyl-[acyl-carrier protein] reductase: fabG1.
14. Ultra-long-chain mono-unsaturated (3R)-3-hydroxyacyl-[acyl-carrier protein] <=> Ultra-long-chain mono-unsaturated trans-2-enoyl-[acyl-carrier protein]. Ultra-long-chain mono-unsaturated (3R)-3-hydroxyacyl-[acyl-carrier protein] <=> Ultra-long-chain mono-unsaturated trans-2-enoyl-[acyl-carrier protein] + H2O (R13268, EC 4.2.1.-). Catalysed by meromycolic acid (3R)-3-hydroxyacyl-[acyl-carrier protein] dehydratase HadA: MYXE_40460; meromycolic acid (3R)-3-hydroxyacyl-[acyl-carrier protein] dehydratase HadB: hadB.
15. Ultra-long-chain mono-unsaturated trans-2-enoyl-[acyl-carrier protein] <=> Ultra-long-chain mono-unsaturated acyl-[acyl-carrier protein]. Ultra-long-chain mono-unsaturated acyl-[acyl-carrier protein] + NAD+ <=> Ultra-long-chain mono-unsaturated trans-2-enoyl-[acyl-carrier protein] + NADH + H+ (R13269, EC 1.3.1.118). Catalysed by meromycolic acid enoyl-[acyl-carrier protein] reductase: inhA.
16. From the product of step 2: Ultra-long-chain di-unsaturated acyl-[acyl-carrier protein] + Malonyl-[acyl-carrier protein] <=> Ultra-long-chain di-unsaturated 3-oxo-fatty acyl-[acyl-carrier protein]. Ultra-long-chain di-unsaturated acyl-[acyl-carrier protein] + Malonyl-[acyl-carrier protein] <=> Ultra-long-chain di-unsaturated 3-oxo-fatty acyl-[acyl-carrier protein] + CO2 + Acyl-carrier protein (R13270, EC 2.3.1.294). Catalysed by meromycolic acid 3-oxoacyl-[acyl-carrier protein] synthase II: kasB (MYXE_20720), MYXE_43070.
17. Ultra-long-chain di-unsaturated 3-oxo-fatty acyl-[acyl-carrier protein] <=> Ultra-long-chain di-unsaturated (3R)-3-hydroxyacyl-[acyl-carrier protein]. Ultra-long-chain di-unsaturated (3R)-3-hydroxyacyl-[acyl-carrier protein] + NADP+ <=> Ultra-long-chain di-unsaturated 3-oxo-fatty acyl-[acyl-carrier protein] + NADPH + H+ (R13271, EC 1.1.1.-). Catalysed by meromycolic acid 3-oxoacyl-[acyl-carrier protein] reductase: fabG1.
18. Ultra-long-chain di-unsaturated (3R)-3-hydroxyacyl-[acyl-carrier protein] <=> Ultra-long-chain di-unsaturated trans-2-enoyl-[acyl-carrier protein]. Ultra-long-chain di-unsaturated (3R)-3-hydroxyacyl-[acyl-carrier protein] <=> Ultra-long-chain di-unsaturated trans-2-enoyl-[acyl-carrier protein] + H2O (R13272, EC 4.2.1.-). Catalysed by meromycolic acid (3R)-3-hydroxyacyl-[acyl-carrier protein] dehydratase HadB: hadB; meromycolic acid (3R)-3-hydroxyacyl-[acyl-carrier protein] dehydratase HadC: MYXE_40440; meromycolic acid (3R)-3-hydroxyacyl-[acyl-carrier protein] dehydratase HadD: MYXE_42140.
19. Ultra-long-chain di-unsaturated trans-2-enoyl-[acyl-carrier protein] <=> Ultra-long-chain di-unsaturated acyl-[acyl-carrier protein]. Ultra-long-chain di-unsaturated acyl-[acyl-carrier protein] + NAD+ <=> Ultra-long-chain di-unsaturated trans-2-enoyl-[acyl-carrier protein] + NADH + H+ (R13273, EC 1.3.1.118). Catalysed by meromycolic acid enoyl-[acyl-carrier protein] reductase: inhA.

Reaction sequence 54 (genes listed for only part of it)
1. Acetyl-CoA <=> Pyruvate. Reaction R01196 (MYXE_18090, korB), as in the alternative to steps 1-3 of reaction sequence 47.
2. Pyruvate <=> Phosphoenolpyruvate. ATP + Pyruvate + H2O <=> AMP + Phosphoenolpyruvate + Orthophosphate (R00199, EC 2.7.9.2). Catalysed by pyruvate, water dikinase: MYXE_09640. Alternatively: ATP + Pyruvate + Orthophosphate <=> AMP + Phosphoenolpyruvate + Diphosphate (R00206, EC 2.7.9.1). Catalysed by pyruvate, orthophosphate dikinase: ppdK_1 (MYXE_09530), ppdK_2 (MYXE_14400).
3. Phosphoenolpyruvate <=> Oxaloacetate. Reaction R00345. No gene is listed for this step.
- Alternative to steps 2-3: Pyruvate <=> Oxaloacetate. ATP + Pyruvate + HCO3- <=> ADP + Orthophosphate + Oxaloacetate (R00344, EC 6.4.1.1). Catalysed by pyruvate carboxylase: pyc (MYXE_05950).
4. Oxaloacetate <=> (S)-Malate. Reaction R00342 (mdh), as in step 10 of reaction sequence 3.
5. (S)-Malate <=> Fumarate. Reaction R01082 (fumC), as in step 9 of reaction sequence 3.
6. Fumarate <=> Succinate. Reaction R02164 (sdhA, MYXE_46150, sdhB, MYXE_46160, MYXE_37880, sdhD), as in step 8 of reaction sequence 3.
7. Succinate <=> Succinyl-CoA. Reaction R00405 (sucD, sucC), as in step 7 of reaction sequence 3.
8. Succinyl-CoA <=> 2-Oxoglutarate. Reaction R01197 (MYXE_18090, korB), as in the alternative to steps 4-5 of reaction sequence 3.
9. 2-Oxoglutarate <=> Isocitrate. Reaction R00267 (icd), as in step 3 of reaction sequence 3.
10. Isocitrate <=> cis-Aconitate. Reaction R01900 (acn, MYXE_29120), as in step 2 of reaction sequence 3.
11. cis-Aconitate <=> Citrate. Reaction R01325 (acn, MYXE_29120), as in step 2 of reaction sequence 3.
12. Citrate <=> (3S)-Citryl-CoA. Reaction R01322. No gene is listed for this step.
13. (3S)-Citryl-CoA <=> Oxaloacetate + Acetyl-CoA. Reaction R00354. No gene is listed for this step.

Reaction sequence 55 (genes listed for only part of it)
1. GTP <=> Formamidopyrimidine nucleoside triphosphate. GTP + H2O <=> Formamidopyrimidine nucleoside triphosphate (R00428, EC 3.5.4.16). Catalysed by GTP cyclohydrolase IA: MYXE_04680.
2. Formamidopyrimidine nucleoside triphosphate <=> 2,5-Diaminopyrimidine nucleoside triphosphate. Formamidopyrimidine nucleoside triphosphate + H2O <=> 2,5-Diaminopyrimidine nucleoside triphosphate + Formate (R05046, EC 3.5.4.16). Catalysed by GTP cyclohydrolase IA: MYXE_04680.
3. 2,5-Diaminopyrimidine nucleoside triphosphate <=> 2,5-Diamino-6-(5'-triphosphoryl-3',4'-trihydroxy-2'-oxopentyl)-amino-4-oxopyrimidine (R05048, EC 3.5.4.16). Catalysed by GTP cyclohydrolase IA: MYXE_04680.
4. 2,5-Diamino-6-(5'-triphosphoryl-3',4'-trihydroxy-2'-oxopentyl)-amino-4-oxopyrimidine <=> 7,8-Dihydroneopterin 3'-triphosphate. 7,8-Dihydroneopterin 3'-triphosphate + H2O <=> 2,5-Diamino-6-(5'-triphosphoryl-3',4'-trihydroxy-2'-oxopentyl)-amino-4-oxopyrimidine (R04639, EC 3.5.4.16). Catalysed by GTP cyclohydrolase IA: MYXE_04680.
5. 7,8-Dihydroneopterin 3'-triphosphate <=> Dihydroneopterin phosphate. Reaction R04638. No gene is listed for this step.
6. Dihydroneopterin phosphate <=> 7,8-Dihydroneopterin. Reaction R04621. No gene is listed for this step.
7. 7,8-Dihydroneopterin <=> 6-(Hydroxymethyl)-7,8-dihydropterin. 7,8-Dihydroneopterin <=> Glycolaldehyde + 6-(Hydroxymethyl)-7,8-dihydropterin (R03504, EC 4.1.2.25). Catalysed by 7,8-dihydroneopterin aldolase/epimerase/oxygenase: folB (MYXE_04700).
8. 6-(Hydroxymethyl)-7,8-dihydropterin <=> 6-Hydroxymethyl-7,8-dihydropterin diphosphate. ATP + 6-(Hydroxymethyl)-7,8-dihydropterin <=> AMP + 6-Hydroxymethyl-7,8-dihydropterin diphosphate (R03503, EC 2.7.6.3). Catalysed by 2-amino-4-hydroxy-6-hydroxymethyldihydropteridine diphosphokinase: folK (MYXE_04710).
9. From the product of step 7: 6-(Hydroxymethyl)-7,8-dihydropterin <=> Dihydropteroate. 6-(Hydroxymethyl)-7,8-dihydropterin + 4-Aminobenzoate <=> Dihydropteroate + H2O (R03066, EC 2.5.1.15). Catalysed by dihydropteroate synthase: folP (MYXE_04690), folP2 (MYXE_15300).
10. From the product of step 8: 6-Hydroxymethyl-7,8-dihydropterin diphosphate <=> Dihydropteroate. 6-Hydroxymethyl-7,8-dihydropterin diphosphate + 4-Aminobenzoate <=> Diphosphate + Dihydropteroate (R03067, EC 2.5.1.15). Catalysed by dihydropteroate synthase: folP, folP2.
11. Dihydropteroate <=> Dihydrofolate. ATP + Dihydropteroate + L-Glutamate <=> ADP + Orthophosphate + Dihydrofolate (R02237, EC 6.3.2.12, 6.3.2.17). Catalysed by dihydrofolate synthase / folylpolyglutamate synthase: folC (MYXE_18180).
12. Dihydrofolate <=> Tetrahydrofolate. Tetrahydrofolate + NAD+ <=> Dihydrofolate + NADH + H+ (R00936, EC 1.5.1.3). Catalysed by dihydrofolate reductase: folA (MYXE_31830). Alternatively: Tetrahydrofolate + NADP+ <=> Dihydrofolate + NADPH + H+ (R00939, EC 1.5.1.3). Catalysed by dihydrofolate reductase: folA.

Reaction sequence 56
1. Uroporphyrinogen III <=> Precorrin 2. 2 S-Adenosyl-L-methionine + Uroporphyrinogen III <=> 2 S-Adenosyl-L-homocysteine + Precorrin 2 (R03194, EC 2.1.1.107). Catalysed by uroporphyrin-III C-methyltransferase: MYXE_32360; uroporphyrinogen III methyltransferase / synthase: hemD.
2. Precorrin 2 <=> Precorrin 3A. S-Adenosyl-L-methionine + Precorrin 2 <=> S-Adenosyl-L-homocysteine + Precorrin 3A + H+ (R03948, EC 2.1.1.130). Catalysed by precorrin-2 C20-methyltransferase / precorrin-3B C17-methyltransferase: cobIJ (MYXE_23480).
3. Precorrin 3A <=> Precorrin 3B. Precorrin 3A + Oxygen + NADH + H+ <=> Precorrin 3B + NAD+ + H2O (R05217, EC 1.14.13.83). Catalysed by precorrin-3B synthase: MYXE_23500.
4. Precorrin 3B <=> Precorrin 4. S-Adenosyl-L-methionine + Precorrin 3B <=> S-Adenosyl-L-homocysteine + Precorrin 4 (R05180, EC 2.1.1.131). Catalysed by precorrin-2 C20-methyltransferase / precorrin-3B C17-methyltransferase: cobIJ.
5. Precorrin 4 <=> Precorrin 5. S-Adenosyl-L-methionine + Precorrin 4 <=> S-Adenosyl-L-homocysteine + Precorrin 5 (R05181, EC 2.1.1.133). Catalysed by precorrin-4/cobalt-precorrin-4 C11-methyltransferase: cobM (MYXE_23440).
6. Precorrin 5 <=> Precorrin 6X. Precorrin 6X + Acetate + S-Adenosyl-L-homocysteine <=> Precorrin 5 + S-Adenosyl-L-methionine + H2O (R05219, EC 2.1.1.152). Catalysed by precorrin-6A synthase: cobF (MYXE_12410).
7. Precorrin 6X <=> Precorrin 6Y. Precorrin 6Y + NADP+ <=> Precorrin 6X + NADPH + H+ (R05150, EC 1.3.1.54). Catalysed by precorrin-6A/cobalt-precorrin-6A reductase: cobK (MYXE_23450).
8. Precorrin 6Y <=> Precorrin 8X. 2 S-Adenosyl-L-methionine + Precorrin 6Y <=> 2 S-Adenosyl-L-homocysteine + Precorrin 8X + CO2 (R05149, EC 2.1.1.132). Catalysed by precorrin-6B C5,15-methyltransferase / cobalt-precorrin-6B C5,C15-methyltransferase: cobL (MYXE_23430).
9. Precorrin 8X <=> Hydrogenobyrinate (R05177, EC 5.4.99.61). Catalysed by precorrin-8X/cobalt-precorrin-8 methylmutase: cobH (MYXE_23490).
10. Hydrogenobyrinate <=> Hydrogenobyrinate a,c diamide. Hydrogenobyrinate + 2 L-Glutamine + 2 ATP + 2 H2O <=> Hydrogenobyrinate a,c diamide + 2 Orthophosphate + 2 L-Glutamate + 2 ADP (R05224, EC 6.3.5.9). Catalysed by cobyrinic acid a,c-diamide synthase: cobB_3 (MYXE_32380).
11. Hydrogenobyrinate a,c diamide <=> Cob(II)yrinate a,c diamide. Hydrogenobyrinate a,c diamide + Cobalt ion + ATP + H2O <=> Cob(II)yrinate a,c diamide + Orthophosphate + ADP + H+ (R05227, EC 6.6.1.2). Catalysed by cobaltochelatase CobN: cobN (MYXE_23560).

Reaction sequence 57 (genes listed for only part of it)
1. L-Glutamate <=> L-Glutamyl-tRNA(Glu). tRNA(Glu) + L-Glutamate + ATP <=> L-Glutamyl-tRNA(Glu) + Diphosphate + AMP (R05578, EC 6.1.1.17). Catalysed by glutamyl-tRNA synthetase: gltX (MYXE_33870).
2. L-Glutamyl-tRNA(Glu) <=> (S)-4-Amino-5-oxopentanoate. Reaction R04109 (hemA_1, hemA_2), as in step 1 of reaction sequence 15.
3. (S)-4-Amino-5-oxopentanoate <=> 5-Aminolevulinate. Reaction R02272 (hemL), as in step 2 of reaction sequence 15.
4. 5-Aminolevulinate <=> Porphobilinogen. Reaction R00036 (hemB), as in step 3 of reaction sequence 15.
5. Porphobilinogen <=> Hydroxymethylbilane. Reaction R00084 (hemC), as in step 4 of reaction sequence 15.
6. Hydroxymethylbilane <=> Uroporphyrinogen III. Reaction R03165 (MYXE_46070, hemD), as in step 5 of reaction sequence 15.
7. Uroporphyrinogen III <=> Coproporphyrinogen III. Reaction R03197 (hemE), as in step 6 of reaction sequence 15.
8. Coproporphyrinogen III <=> Protoporphyrinogen IX. Reaction R03220 or R06895. No gene is listed for this step.
9. Protoporphyrinogen IX <=> Protoporphyrin. Protoporphyrinogen IX + 3 Oxygen <=> Protoporphyrin + 3 Hydrogen peroxide (R03222, EC 1.3.3.4). Catalysed by protoporphyrinogen/coproporphyrinogen III oxidase: MYXE_30930.
10. Protoporphyrin <=> Heme. Protoporphyrin + Fe2+ <=> Heme + 2 H+ (R00310, EC 4.98.1.1). Catalysed by protoporphyrin/coproporphyrin ferrochelatase: MYXE_28420.

Reaction sequence 58 (genes listed for only part of it)
1. GTP <=> 2,5-Diamino-6-(5-phospho-D-ribosylamino)pyrimidin-4(3H)-one. GTP + 4 H2O <=> Formate + 2,5-Diamino-6-(5-phospho-D-ribosylamino)pyrimidin-4(3H)-one + 2 Orthophosphate (R00425, EC 3.5.4.25). Catalysed by 3,4-dihydroxy 2-butanone 4-phosphate synthase / GTP cyclohydrolase II: ribBA (MYXE_29020).
2. 2,5-Diamino-6-(5-phospho-D-ribosylamino)pyrimidin-4(3H)-one <=> 5-Amino-6-(5'-phosphoribosylamino)uracil. 2,5-Diamino-6-(5-phospho-D-ribosylamino)pyrimidin-4(3H)-one + H2O <=> 5-Amino-6-(5'-phosphoribosylamino)uracil + Ammonia (R03459, EC 3.5.4.26). Catalysed by diaminohydroxyphosphoribosylaminopyrimidine deaminase / 5-amino-6-(5-phosphoribosylamino)uracil reductase: ribD_1 (MYXE_29060).
3. 5-Amino-6-(5'-phosphoribosylamino)uracil <=> 5-Amino-6-(5'-phospho-D-ribitylamino)uracil. 5-Amino-6-(5'-phospho-D-ribitylamino)uracil + NADP+ <=> 5-Amino-6-(5'-phosphoribosylamino)uracil + NADPH + H+ (R03458, EC 1.1.1.193). Catalysed by diaminohydroxyphosphoribosylaminopyrimidine deaminase / 5-amino-6-(5-phosphoribosylamino)uracil reductase: ribD_1.
4. 5-Amino-6-(5'-phospho-D-ribitylamino)uracil <=> 5-Amino-6-(1-D-ribitylamino)uracil. Reaction R07280. No gene is listed for this step.
5. New starting compound: D-Ribulose 5-phosphate <=> L-3,4-Dihydroxybutan-2-one 4-phosphate. D-Ribulose 5-phosphate <=> L-3,4-Dihydroxybutan-2-one 4-phosphate + Formate (R07281, EC 4.1.99.12). Catalysed by 3,4-dihydroxy 2-butanone 4-phosphate synthase / GTP cyclohydrolase II: ribBA.
6. 5-Amino-6-(1-D-ribitylamino)uracil + L-3,4-Dihydroxybutan-2-one 4-phosphate <=> 6,7-Dimethyl-8-(D-ribityl)lumazine. 5-Amino-6-(1-D-ribitylamino)uracil + L-3,4-Dihydroxybutan-2-one 4-phosphate <=> 6,7-Dimethyl-8-(D-ribityl)lumazine + 2 H2O + Orthophosphate (R04457, EC 2.5.1.78). Catalysed by 6,7-dimethyl-8-ribityllumazine synthase: ribH (MYXE_29010).
7. 6,7-Dimethyl-8-(D-ribityl)lumazine <=> Riboflavin. 2 6,7-Dimethyl-8-(D-ribityl)lumazine <=> Riboflavin + 5-Amino-6-(1-D-ribitylamino)uracil (R00066, EC 2.5.1.9). Catalysed by riboflavin synthase: ribE (MYXE_29030).
8. Riboflavin <=> FMN. ATP + Riboflavin <=> ADP + FMN (R00549, EC 2.7.1.26). Catalysed by riboflavin kinase / FMN adenylyltransferase: ribF (MYXE_32100).
9. FMN <=> FAD. ATP + FMN <=> Diphosphate + FAD (R00161, EC 2.7.7.2). Catalysed by riboflavin kinase / FMN adenylyltransferase: ribF.

Reaction sequence 59
1. L-Leucine <=> 4-Methyl-2-oxopentanoate. L-Leucine + 2-Oxoglutarate <=> 4-Methyl-2-oxopentanoate + L-Glutamate (R01090, EC 2.6.1.42). Catalysed by branched-chain amino acid aminotransferase: ilvE.

The pathway described above: Metabolic pathways - Mycobacterium xenopi
KEGG pathway mxe01100
